Sulfur metabolism in Clostridium innocuum 2959
Subsystem of AGORA 1.03 Clostridium innocuum 2959, a genome-scale metabolic model of Clostridium innocuum 2959. It holds 4 reactions and 8 genes.

reaction | equation | compartment | EC | gene rule | PMID
TRDRr: Thioredoxin reductase (EC 1.8.1.9) | H+ + NADPH + Oxidized thioredoxin <=> NADP+ + Reduced thioredoxin | cytosol | - | g.32468.CDS.1265 or g.32468.CDS.289 or g.32468.CDS.779 | -
TSULST: Thiosulfate thiol sulfurtransferase | 2 Reduced glutathione + thiosulfate(2-) <=> Oxidized glutathione + Hydrogen sulfide + Sulfite | cytosol | - | g.32468.CDS.3479 | -
FXXRDOi: Sulfite reductase (ferredoxin), irreversible | 3 Reduced ferredoxin + 2 H+ + Sulfite => 3 Oxidized ferredoxin + 3 H2O + Hydrogen sulfide | cytosol | - | g.32468.CDS.3259 | -
SULRi: sulfite reductase (NADPH2) | 5 H+ + 3 NADPH + Sulfite => 3 H2O + Hydrogen sulfide + 3 NADP+ | cytosol | - | 999413.4.peg.4055 and 999413.4.peg.4056 and 999413.4.peg.4057 | -